Pyruvate metabolism - Pseudoalteromonas sp. NC201
KEGG pathway psen00620
Organism: Pseudoalteromonas sp. NC201 (Prokaryotes > Bacteria > other Gammaproteobacteria > Pseudoalteromonas)
Projected from a reference pathway through KEGG orthologs, so not all of it need apply to this organism.
Class: Metabolism > Carbohydrate metabolism

## Pyruvate oxidation, pyruvate => acetyl-CoA (module M00307, complete in this genome)
1. Pyruvate + Thiamin diphosphate => 2-(alpha-Hydroxyethyl)thiamine diphosphate. Pyruvate + Thiamin diphosphate <=> 2-(alpha-Hydroxyethyl)thiamine diphosphate + CO2 (R00014, EC 1.2.4.1). Catalysed by pyruvate dehydrogenase E1 component: aceE (PNC201_03840).
2. 2-(alpha-Hydroxyethyl)thiamine diphosphate + Enzyme N6-(lipoyl)lysine <=> [Dihydrolipoyllysine-residue acetyltransferase] S-acetyldihydrolipoyllysine + Thiamin diphosphate (R03270, EC 1.2.4.1). Catalysed by pyruvate dehydrogenase E1 component: aceE.
3. [Dihydrolipoyllysine-residue acetyltransferase] S-acetyldihydrolipoyllysine <=> Acetyl-CoA + Enzyme N6-(dihydrolipoyl)lysine. Acetyl-CoA + Enzyme N6-(dihydrolipoyl)lysine <=> CoA + [Dihydrolipoyllysine-residue acetyltransferase] S-acetyldihydrolipoyllysine (R02569, EC 2.3.1.12). Catalysed by pyruvate dehydrogenase E2 component (dihydrolipoyllysine-residue acetyltransferase): aceF (PNC201_03845).
Alternative to steps 1-3: Pyruvate => Acetyl-CoA. Pyruvate + CoA + NAD+ <=> Acetyl-CoA + CO2 + NADH + H+ (R00209, EC 1.2.1.104). Catalysed by pyruvate dehydrogenase E1 component: aceE; dihydrolipoyl dehydrogenase: lpdA (PNC201_03850), pdhD (PNC201_20110); pyruvate dehydrogenase E2 component (dihydrolipoyllysine-residue acetyltransferase): aceF.
4. Enzyme N6-(dihydrolipoyl)lysine <=> Enzyme N6-(lipoyl)lysine. Enzyme N6-(dihydrolipoyl)lysine + NAD+ <=> Enzyme N6-(lipoyl)lysine + NADH + H+ (R07618, EC 1.8.1.4). Catalysed by dihydrolipoyl dehydrogenase: lpdA, pdhD.

## Phosphate acetyltransferase-acetate kinase pathway, acetyl-CoA => acetate (module M00579, complete in this genome)
1. Acetyl-CoA <=> Acetyl phosphate. Acetyl-CoA + Orthophosphate <=> CoA + Acetyl phosphate (R00230, EC 2.3.1.8). Catalysed by phosphate acetyltransferase: pta (PNC201_10230).
2. Acetyl phosphate <=> Acetate. ATP + Acetate <=> ADP + Acetyl phosphate (R00315, EC 2.7.2.1). Catalysed by acetate kinase: ackA (PNC201_10225).

## CAM (Crassulacean acid metabolism), dark (module M00168, complete in this genome)
1. Phosphoenolpyruvate + CO2 => Oxaloacetate. Orthophosphate + Oxaloacetate <=> H2O + Phosphoenolpyruvate + CO2 (R00345, EC 4.1.1.31). Catalysed by phosphoenolpyruvate carboxylase: ppc (PNC201_18575).
2. Oxaloacetate <=> (S)-Malate. (S)-Malate + NAD+ <=> Oxaloacetate + NADH + H+ (R00342, EC 1.1.1.37). Catalysed by malate dehydrogenase: mdh2 (PNC201_13700).

## Further reactions
(S)-Malate <=> Pyruvate + CO2. (S)-Malate + NADP+ <=> Pyruvate + CO2 + NADPH + H+ (R00216, EC 1.1.1.40). Catalysed by malate dehydrogenase (oxaloacetate-decarboxylating)(NADP+): maeB (PNC201_16205).
Pyruvate <=> Phosphoenolpyruvate. ATP + Pyruvate + H2O <=> AMP + Phosphoenolpyruvate + Orthophosphate (R00199, EC 2.7.9.2). Catalysed by pyruvate, water dikinase: ppsA (PNC201_19590).
Phosphoenolpyruvate => Pyruvate. ATP + Pyruvate <=> ADP + Phosphoenolpyruvate (R00200, EC 2.7.1.40). Catalysed by pyruvate kinase: pykA (PNC201_09155).
Acetate <=> Acetyl adenylate. ATP + Acetate <=> Diphosphate + Acetyl adenylate (R00316, EC 6.2.1.1). Catalysed by acetyl-CoA synthetase: acs1 (PNC201_03225).
Acetyl adenylate <=> Acetyl-CoA. Acetyl adenylate + CoA <=> AMP + Acetyl-CoA (R00236, EC 6.2.1.1). Catalysed by acetyl-CoA synthetase: acs1.
Acetyl-CoA => Acetoacetyl-CoA. 2 Acetyl-CoA <=> CoA + Acetoacetyl-CoA (R00238, EC 2.3.1.9). Catalysed by acetyl-CoA C-acetyltransferase: thlA (PNC201_09565).
Acetyl-CoA => (S)-Malate. (S)-Malate + CoA <=> Acetyl-CoA + H2O + Glyoxylate (R00472, EC 2.3.3.9). Catalysed by malate synthase: glcB2 (PNC201_19665).
(S)-Malate <=> Pyruvate. (S)-Malate + NAD+ <=> Pyruvate + CO2 + NADH + H+ (R00214, EC 1.1.1.38). Catalysed by malate dehydrogenase (oxaloacetate-decarboxylating): maeA (PNC201_08655).
Acetyl-CoA => Malonyl-CoA. ATP + Acetyl-CoA + HCO3- <=> ADP + Orthophosphate + Malonyl-CoA (R00742, EC 6.4.1.2). Catalysed by acetyl-CoA carboxylase, biotin carboxylase subunit: accC (PNC201_15780); acetyl-CoA carboxylase carboxyl transferase subunit alpha: accA2 (PNC201_11185); acetyl-CoA carboxylase carboxyl transferase subunit beta: accD (PNC201_05510); acetyl-CoA carboxylase biotin carboxyl carrier protein: accB (PNC201_15775).
Acetyl-CoA => alpha-Isopropylmalate. alpha-Isopropylmalate + CoA <=> Acetyl-CoA + 3-Methyl-2-oxobutanoic acid + H2O (R01213, EC 2.3.3.13). Catalysed by 2-isopropylmalate synthase: leuA (PNC201_00595).
(R)-Lactate <=> Pyruvate. (R)-Lactate + NAD+ <=> Pyruvate + NADH + H+ (R00704, EC 1.1.1.28). Catalysed by D-lactate dehydrogenase: ldhA (PNC201_10270).
Oxaloacetate <=> Phosphoenolpyruvate. ATP + Oxaloacetate <=> ADP + Phosphoenolpyruvate + CO2 (R00341, EC 4.1.1.49). Catalysed by phosphoenolpyruvate carboxykinase (ATP): pckA (PNC201_16470).
Phosphoenolpyruvate => Pyruvate. Nucleoside triphosphate + Pyruvate <=> NDP + Phosphoenolpyruvate (R02320, EC 2.7.1.40). Catalysed by pyruvate kinase: pykA.
Oxaloacetate => Pyruvate. Oxaloacetate + 2 Sodium cation <=> Pyruvate + CO2 + 2 Sodium cation (R12212, EC 7.2.4.2). Catalysed by oxaloacetate decarboxylase (Na+ extruding) subunit alpha: PNC201_12870; oxaloacetate decarboxylase (Na+ extruding) subunit gamma: PNC201_12875; carboxybiotin decarboxylase: oadB (PNC201_12865).
(S)-Malate <=> Fumarate. (S)-Malate <=> Fumarate + H2O (R01082, EC 4.2.1.2). Catalysed by fumarate hydratase, class I: fumB (PNC201_06175); fumarate hydratase, class II: fumC (PNC201_00190).
Acetaldehyde <=> Acetate. Acetaldehyde + NADP+ + H2O <=> Acetate + NADPH + H+ (R00711, EC 1.2.1.-). Catalysed by aldehyde dehydrogenase: aldB (PNC201_10345).
Ethanol <=> Acetaldehyde. Ethanol + NAD+ <=> Acetaldehyde + NADH + H+ (R00754, EC 1.1.1.1). Catalysed by S-(hydroxymethyl)glutathione dehydrogenase / alcohol dehydrogenase: frmA (PNC201_09995); alcohol dehydrogenase, propanol-preferring: PNC201_21090.
(R)-S-Lactoylglutathione => (R)-Lactate. (R)-S-Lactoylglutathione + H2O <=> Glutathione + (R)-Lactate (R01736, EC 3.1.2.6). Catalysed by hydroxyacylglutathione hydrolase: gloB3 (PNC201_12175), PNC201_09180.
(R)-Lactaldehyde <=> Methylglyoxal. (R)-Lactaldehyde + NAD+ <=> Methylglyoxal + NADH + H+ (R02527, EC 1.1.1.79). Catalysed by glyoxylate/hydroxypyruvate reductase: ghrA (PNC201_12420).
(R)-S-Lactoylglutathione <=> Methylglyoxal. (R)-S-Lactoylglutathione <=> Glutathione + Methylglyoxal (R02530, EC 4.4.1.5). Catalysed by lactoylglutathione lyase: gloA2 (PNC201_06970), gloA1 (PNC201_02880).

## Compounds on the reference map, across all species
Pyruvate; Acetyl-CoA; Acetate; Oxaloacetate; Succinate; Formate; Thiamin diphosphate; Phosphoenolpyruvate; Malonyl-CoA; Acetaldehyde; Fumarate; (S)-Malate; (S)-Lactate; Acetyl phosphate; (R)-Lactate; Acetoacetyl-CoA; (S)-Lactaldehyde; Ethanol; Methylglyoxal; (R)-Lactaldehyde; (R)-2-Hydroxybutane-1,2,4-tricarboxylate; (R)-2-Ethylmalate; alpha-Isopropylmalate; Acetylenedicarboxylate; (R)-S-Lactoylglutathione; 2-Hydroxyethylenedicarboxylate; 2-(alpha-Hydroxyethyl)thiamine diphosphate; Acetyl adenylate; 2-Propylmalate; Enzyme N6-(lipoyl)lysine; Enzyme N6-(dihydrolipoyl)lysine; [Dihydrolipoyllysine-residue acetyltransferase] S-acetyldihydrolipoyllysine

## Modules complete in this genome
Phosphate acetyltransferase-acetate kinase pathway, acetyl-CoA => acetate (M00579)
CAM (Crassulacean acid metabolism), dark (M00168)
Pyruvate oxidation, pyruvate => acetyl-CoA (M00307)

## Related pathways
Glycolysis / Gluconeogenesis; Citrate cycle (TCA cycle); Fatty acid biosynthesis; Alanine, aspartate and glutamate metabolism; Glycine, serine and threonine metabolism; Valine, leucine and isoleucine biosynthesis; Lysine biosynthesis; Glyoxylate and dicarboxylate metabolism; Propanoate metabolism; Butanoate metabolism; Nicotinate and nicotinamide metabolism
